One subsystem of Model Exported from COBRA Toolbox (emilpaulitz/PCM), a genome-scale metabolic model of an organism or community that the file does not name: 4 reactions and 9 genes.

1. alpha-D-Glucose 6-phosphate ketol-isomerase, EC 5.3.1.9
   alpha-D-Glucose 6-phosphate <=> D-Fructose 6-phosphate  (chloroplast)
   Genes: GPI1 or lcl_NC_015441.3_prot_NP_001234583.2_2293

2. ATP:D-fructose 6-phosphotransferase, EC 2.7.1.1, 2.7.1.4
   Adenosine 5-triphosphate + H+, proton + beta-D-Fructose <=> Adenosine 5-diphosphate + D-Fructose 6-phosphate  (chloroplast)
   Genes: HXK4 or SlFRK3

3. Phosphoglucomutase, EC 5.4.2.2
   beta-D-glucose 6-phosphate <=> Glucose 1-phosphate  (chloroplast)
   Genes: LOC101267287 or lcl_NC_015440.3_prot_XP_004234144.1_240 or lcl_NC_015441.3_prot_XP_004237570.2_1229 or lcl_NC_015441.3_prot_XP_004237571.1_1227 or lcl_NC_015441.3_prot_XP_010319883.1_1228

4. alpha-D-glucose 1,6-phosphomutase, EC 5.4.2.2
   2 H+, proton + Glucose 1-phosphate <=> D-Glucose 6-phosphate  (chloroplast)
   Genes: LOC101267287 or lcl_NC_015440.3_prot_XP_004234144.1_240

Subsystem: MetaCyc:sucrose degradation II (sucrose synthase)